One subsystem of SRR9220362.asm1 (Gibbons-Lab/2021_microbiome_course_data), a genome-scale metabolic model of an organism or community that the file does not name: 11 reactions and 15 genes.
The model file names no subsystems; reactions are grouped by the subsystem or pathway that their identifiers have in BiGG, VMH, KEGG or MetaCyc, so a group may be only a fragment of its pathway.

1. (S)-alpha-hydroxyglutarate dehydrogenase, EC 1.1.1.272, 1.1.1.399
   (S)-2-Hydroxyglutarate + NAD+ <=> 2-Oxoglutarate + H+ + NADH  (cytosol)
   Genes: k141_8_138

2. Glycerate kinase, EC 2.7.1.165, 2.7.1.31
   ATP + (R)-Glycerate => D-Glycerate 2-phosphate + ADP + H+  (cytosol)
   Genes: k141_15_23

3. Homoserine dehydrogenase  NADH   irreversible, EC 1.1.1.3
   L-Aspartate 4-semialdehyde + H+ + NADH => L-Homoserine + NAD+  (cytosol)
   Genes: k141_14_61

4. Phosphoglycerate dehydrogenase, EC 1.1.1.95
   3-Phospho-D-glycerate + NAD+ => 3-Phosphohydroxypyruvate + H+ + NADH  (cytosol)
   Genes: k141_16_300 or k141_5_554 or k141_8_138

5. Phosphoserine transaminase, EC 2.6.1.52
   3-Phosphohydroxypyruvate + L-Glutamate => 2-Oxoglutarate + O-Phospho-L-serine  (cytosol)
   Genes: k141_16_380

6. Phosphoserine phosphatase (L-serine), EC 3.1.3.3
   H2O + O-Phospho-L-serine => Phosphate + L-Serine  (cytosol)
   Genes: k141_18_42 or k141_5_90 or (k141_16_10 and k141_5_90)

7. Glycine hydroxymethyltransferase, reversible, EC 2.1.2.1
   L-Serine + 5,6,7,8-Tetrahydrofolate <=> Glycine + H2O + 5,10-Methylenetetrahydrofolate  (cytosol)
   Genes: k141_5_479

8. L-serine deaminase, EC 4.3.1.15, 4.3.1.17, 4.3.1.19
   L-Serine => Ammonium + Pyruvate  (cytosol)
   Genes: k141_11_4 or k141_5_209

9. Phospho-L-serine phosphatase (periplasmic), EC 3.1.3.3
   H2O + O-Phospho-L-serine => Phosphate + L-Serine  (periplasm)
   Genes: k141_22_17

10. D-serine deaminase, EC 4.3.1.18
   D-Serine => Ammonium + Pyruvate  (cytosol)
   Genes: k141_5_209

11. L-threonine dehydrogenase, EC 1.1.1.103
   NAD+ + L-Threonine => L-2-Amino-3-oxobutanoate + H+ + NADH  (cytosol)
   Genes: k141_16_399 or k141_5_382

Genes: k141_8_138, k141_5_479, k141_15_23, k141_14_61, k141_16_300, k141_5_554, k141_16_380, k141_18_42, k141_5_90, k141_16_10, k141_22_17, k141_5_209, k141_11_4, k141_16_399, k141_5_382

Subsystem: Glycine and Serine Metabolism